# Ubiquinone and other terpenoid-quinone biosynthesis - Delftia sp. UGAL515B_04
KEGG pathway delu00130
Organism: Delftia sp. UGAL515B_04 (Prokaryotes > Bacteria > Betaproteobacteria > Delftia)
Derived from the reference map by orthology, which does not show that the pathway is active here.
Only part of this genome's gene assignments is listed here.
Class: Metabolism > Metabolism of cofactors and vitamins

[Reactions]
* 2-Polyprenyl-6-hydroxyphenol => 2-Polyprenyl-6-methoxyphenol. 2-Polyprenyl-6-hydroxyphenol + S-Adenosyl-L-methionine <=> 2-Polyprenyl-6-methoxyphenol + S-Adenosyl-L-homocysteine (R08769, EC 2.1.1.222). Catalysed by 2-polyprenyl-6-hydroxyphenyl methylase / 3-demethylubiquinone-9 3-methyltransferase: ubiG (OK021_16160).
* 3-Demethylubiquinol => Ubiquinol. S-Adenosyl-L-methionine + 3-Demethylubiquinol <=> S-Adenosyl-L-homocysteine + Ubiquinol (R12657, EC 2.1.1.64). Catalysed by 2-polyprenyl-6-hydroxyphenyl methylase / 3-demethylubiquinone-9 3-methyltransferase: ubiG.
